One subsystem of BiGGr 562_33717, a genome-scale metabolic model of Escherichia coli (genome 562.33717): 12 reactions and 20 genes.
The model file names no subsystems; reactions are grouped by the subsystem or pathway that their identifiers have in BiGG, VMH, KEGG or MetaCyc, so a group may be only a fragment of its pathway.

- ATP(4-) + GTP(4-) + H2O + sulfate => 5'-adenylyl sulfate(2-) + GDP(3-) + phosphate + diphosphate(3-) in the cytosol. Sulfate adenyltransferase (EC 2.7.7.4), encoded by GPCPAJDF_00993 and GPCPAJDF_00994.
- 5'-adenylyl sulfate(2-) + ATP(4-) => ADP(3-) + hydron + 3'-phosphonato-5'-adenylyl sulfate(4-) in the cytosol. adenylyl-sulfate kinase (EC 2.7.1.25), encoded by GPCPAJDF_00995.
- 5 hydron + 3 NADPH(4-) + sulfite => 3 H2O + hydrogen sulfide + 3 NADP(3-) in the cytosol. sulfite reductase (NADPH2) (EC 1.8.1.2), encoded by GPCPAJDF_00981 and GPCPAJDF_00982.
- O-acetyl-L-serine + hydrogen sulfide => acetate + L-cysteine zwitterion + hydron in the cytosol. cysteine synthase (EC 2.5.1.47, 2.5.1.65), encoded by GPCPAJDF_01313 or GPCPAJDF_01320.
- L-cysteine zwitterion + H2O => hydrogen sulfide + ammonium + pyruvate in the cytosol. Cysteine Desulfhydrase (EC 4.4.1.1, 4.4.1.28, 4.4.1.8), encoded by GPCPAJDF_00741 or GPCPAJDF_00034.
- 2-oxoglutarate(2-) + L-cysteine zwitterion => L-glutamate(1-) + 3-mercaptopyruvate in the cytosol. cysteine transaminase irreversible (EC 2.6.1.1, 2.6.1.3), encoded by GPCPAJDF_02819.
- hydrogen cyanide + 3-mercaptopyruvate => hydron + pyruvate + thiocyanate in the cytosol. 3-mercaptopyruvate sulfurtransferase (EC 2.8.1.2), encoded by GPCPAJDF_01218.
- 3-sulfinato-L-alaninate(2-) + 2 hydron => L-alanine + sulfur dioxide in the cytosol. L-cysteine sulfinic acid desulfurase (EC 4.1.1.12, 4.4.1.1), encoded by GPCPAJDF_00935 or GPCPAJDF_02062.
- acetyl-CoA(4-) + L-serine <=> O-acetyl-L-serine + coenzyme A(4-) in the cytosol. serine O-acetyltransferase (EC 2.3.1.30), encoded by GPCPAJDF_00137.
- H2O + adenosine 3',5'-bismonophosphate(4-) => adenosine 5'-monophosphate(2-) + phosphate in the cytosol. 3',5'-bisphosphate nucleotidase (EC 3.1.3.7, 3.1.3.97), encoded by GPCPAJDF_03908.
- L-cysteinylglycine zwitterion + H2O => L-cysteine zwitterion + glycine in the cytosol. alanyl aminopeptidase (cys-gly) (EC 3.4.11.1, 3.4.11.2, 3.4.11.23), encoded by GPCPAJDF_02815 or GPCPAJDF_03867 or GPCPAJDF_01216 or GPCPAJDF_03481.
- D-cysteine zwitterion + H2O => hydrogen sulfide + ammonium + pyruvate in the cytosol. D-cysteine desulfhydrase (EC 4.4.1.15), encoded by GPCPAJDF_01824.

Genes: GPCPAJDF_00741, GPCPAJDF_00034, GPCPAJDF_00993, GPCPAJDF_00994, GPCPAJDF_00137, GPCPAJDF_01313, GPCPAJDF_01320, GPCPAJDF_03908, GPCPAJDF_00981, GPCPAJDF_00982, GPCPAJDF_00995, GPCPAJDF_01218, GPCPAJDF_02815, GPCPAJDF_03867, GPCPAJDF_01216, GPCPAJDF_03481, GPCPAJDF_00935, GPCPAJDF_02062, GPCPAJDF_01824, GPCPAJDF_02819

Subsystem: Cysteine Metabolism